A KEGG organism pathway
Organism: Xanthomonas citri subsp. citri Aw12879 (Prokaryotes > Bacteria > other Gammaproteobacteria > Xanthomonas)
The steps and any description are KEGG's general ones. This genome's genes are matched to them by orthology.

[Reactions]
  3-[(3aS,4S,5R,7aS)-5-Hydroxy-7a-methyl-1-oxooctahydro-1H-inden-4-yl]-3-oxopropanoyl-CoA => Acetyl-CoA + (3aS,4S,5R,7aS)-5-Hydroxy-7a-methyl-1-oxooctahydro-1H-indene-4-carboxyl-CoA. 3-[(3aS,4S,5R,7aS)-5-Hydroxy-7a-methyl-1-oxooctahydro-1H-inden-4-yl]-3-oxopropanoyl-CoA + CoA <=> (3aS,4S,5R,7aS)-5-Hydroxy-7a-methyl-1-oxooctahydro-1H-indene-4-carboxyl-CoA + Acetyl-CoA (R13479, EC 2.3.1.16). Catalysed by acetyl-CoA acyltransferase: paaJ (XCAW_01812).
  9-Carboxy-6-methyl-3,7-dioxononanoyl-CoA => Acetyl-CoA + 7-Carboxy-4-methyl-5-oxoheptanoyl-CoA. 9-Carboxy-6-methyl-3,7-dioxononanoyl-CoA + CoA <=> 7-Carboxy-4-methyl-5-oxoheptanoyl-CoA + Acetyl-CoA (R13483, EC 2.3.1.16). Catalysed by acetyl-CoA acyltransferase: paaJ.
  3,24-Dioxocholest-4-en-26-oyl-CoA => Propanoyl-CoA + 3-Oxochol-4-en-24-oyl-CoA. 3,24-Dioxocholest-4-en-26-oyl-CoA + CoA <=> 3-Oxochol-4-en-24-oyl-CoA + Propanoyl-CoA (R13467, EC 2.3.1.16). Catalysed by acetyl-CoA acyltransferase: paaJ.
  3,22-Dioxochol-4-en-24-oyl-CoA => Acetyl-CoA + 3-Oxopregnene-20-carboxyl-CoA. 3,22-Dioxochol-4-en-24-oyl-CoA + CoA <=> 3-Oxopregnene-20-carboxyl-CoA + Acetyl-CoA (R13471, EC 2.3.1.16). Catalysed by acetyl-CoA acyltransferase: paaJ.

This pathway is Steroid degradation - Xanthomonas citri subsp. citri Aw12879.
KEGG pathway xci00984
Class: Metabolism > Xenobiotics biodegradation and metabolism
